formaldehyde assimilation I (serine pathway) in an organism or community that the file does not name
Subsystem of Rectum.out.p_ctg.gfa.seq.fa.len.linear.fa.bin.721 (ParkinsonLab/ChickenGIT_modeling), a genome-scale metabolic model of an organism or community that the file does not name. It holds 3 reactions and 1 gene.

1. 2-Phospho-D-glycerate 2,3-phosphomutase (rxn01106_c0), EC 5.4.2.12
   2-Phospho-D-glycerate <=> 3-Phosphoglycerate  (cytosol)
   Genes: sequence_3_384211_385707

2. 5,10-Methylenetetrahydrofolate:glycine hydroxymethyltransferase (rxn00692_c0), EC 2.1.2.1
   H2O + Glycine + 5-10-Methylenetetrahydrofolate <=> L-Serine + Tetrahydrofolate  (cytosol)

3. 5,10-methylenetetrahydromethanopterin:glycine hydroxymethyltransferase (rxn15964_c0), EC 2.1.2.1
   L-Serine + H4MPT => H2O + Glycine + 5,10-Methylenetetrahydromethanopterin  (cytosol) Closed in the default model.